One subsystem of Halomonas_elongata_ModelV2 (EnuhBlaise/Halomonas-elongata-Genome-Scale-Model), a genome-scale metabolic model of Halomonas elongata: 3 reactions and 3 genes.
The model file names no subsystems; reactions are grouped by the subsystem or pathway that their identifiers have in BiGG, VMH, KEGG or MetaCyc, so a group may be only a fragment of its pathway.

- CMP + CTP <-> 2 CDP in the cytosol. Adenylate kinase, encoded by fig_6666666_879901_peg_2775.
- CTP + DCMP <-> CDP + DCDP in the cytosol. Adenylate kinase, encoded by fig_6666666_879901_peg_2775.
- ATP + H+ + Sulfate -> Adenosine 5'-phosphosulfate + Diphosphate in the cytosol. Sulfate adenylyltransferase (EC 2.7.7.4), encoded by fig_6666666_879901_peg_1592 and fig_6666666_879901_peg_3867.

Subsystem: Nucleotides